modelKMX_Insulin (edkerk/pcSecYeastSpecies): Reactions with no subsystem (part 99 of 115)
Organism: an organism or community that the file does not name
17127 reactions and 738 genes.

15691. r_KLMA_80292_peptide_translation
   1033 ATP + 2066 H2O + 1033 GTP + 45 Val-tRNA(Val) + 34 Ile-tRNA(Ile) + 53 Leu-tRNA(Leu) + 14 Trp-tRNA(Trp) + 12 Met-tRNA(Met) + 7 Cys-tRNA(Cys) + 11 His-tRNA(His) + 23 Tyr-tRNA(Tyr) + 30 Ala-tRNA(Ala) + 12 Asn-tRNA(Asn) + 20 Gln-tRNA(Gln) + 29 Gly-tRNA(Gly) + 45 Lys-tRNA(Lys) + 25 Phe-tRNA(Phe) + 24 Pro-tRNA(Pro) + 36 Ser-tRNA(Ser) + 22 Thr-tRNA(Thr) + 26 Asp-tRNA(Asp) + 22 s_0428 + 26 s_0748 -> 2066 H+ + 1033 ADP + 2066 phosphate + 1033 GDP + 45 tRNA(Val), cytoplasmic + 34 tRNA(Ile), cytoplasmic + 53 tRNA(Leu), cytoplasmic + 14 tRNA(Trp), cytoplasmic + 12 tRNA(Met), cytoplasmic + 7 tRNA(Cys), cytoplasmic + 11 tRNA(His), cytoplasmic + 23 tRNA(Tyr), cytoplasmic + 30 tRNA(Ala), cytoplasmic + 12 tRNA(Asn), cytoplasmic + 20 tRNA(Gln), cytoplasmic + 29 tRNA(Gly), cytoplasmic + 45 tRNA(Lys), cytoplasmic + 25 tRNA(Phe), cytoplasmic + 24 tRNA(Pro), cytoplasmic + 36 tRNA(Ser), cytoplasmic + 22 tRNA(Thr), cytoplasmic + 26 tRNA(Asp), cytoplasmic + KLMA 80292 peptide + 22 s_1583 + 26 s_1591  (cytoplasm)

15692. r_KLMA_80294_peptide_translation
   589 ATP + 1178 H2O + 589 GTP + 26 Val-tRNA(Val) + 19 Ile-tRNA(Ile) + 23 Leu-tRNA(Leu) + 5 Trp-tRNA(Trp) + 8 Met-tRNA(Met) + 3 Cys-tRNA(Cys) + 10 His-tRNA(His) + 12 Tyr-tRNA(Tyr) + 15 Ala-tRNA(Ala) + 7 Asn-tRNA(Asn) + 10 Gln-tRNA(Gln) + 15 Gly-tRNA(Gly) + 21 Lys-tRNA(Lys) + 12 Phe-tRNA(Phe) + 15 Pro-tRNA(Pro) + 23 Ser-tRNA(Ser) + 17 Thr-tRNA(Thr) + 20 Asp-tRNA(Asp) + 9 s_0428 + 24 s_0748 -> 1178 H+ + 589 ADP + 1178 phosphate + 589 GDP + 26 tRNA(Val), cytoplasmic + 19 tRNA(Ile), cytoplasmic + 23 tRNA(Leu), cytoplasmic + 5 tRNA(Trp), cytoplasmic + 8 tRNA(Met), cytoplasmic + 3 tRNA(Cys), cytoplasmic + 10 tRNA(His), cytoplasmic + 12 tRNA(Tyr), cytoplasmic + 15 tRNA(Ala), cytoplasmic + 7 tRNA(Asn), cytoplasmic + 10 tRNA(Gln), cytoplasmic + 15 tRNA(Gly), cytoplasmic + 21 tRNA(Lys), cytoplasmic + 12 tRNA(Phe), cytoplasmic + 15 tRNA(Pro), cytoplasmic + 23 tRNA(Ser), cytoplasmic + 17 tRNA(Thr), cytoplasmic + 20 tRNA(Asp), cytoplasmic + KLMA 80294 peptide + 9 s_1583 + 24 s_1591  (cytoplasm)

15693. r_KLMA_80296_peptide_translation
   451 ATP + 902 H2O + 451 GTP + 15 Val-tRNA(Val) + 14 Ile-tRNA(Ile) + 25 Leu-tRNA(Leu) + 2 Trp-tRNA(Trp) + 8 Met-tRNA(Met) + 3 Cys-tRNA(Cys) + His-tRNA(His) + 4 Tyr-tRNA(Tyr) + 12 Ala-tRNA(Ala) + 11 Asn-tRNA(Asn) + 7 Gln-tRNA(Gln) + 15 Gly-tRNA(Gly) + 15 Lys-tRNA(Lys) + 8 Phe-tRNA(Phe) + 12 Pro-tRNA(Pro) + 12 Ser-tRNA(Ser) + 14 Thr-tRNA(Thr) + 13 Asp-tRNA(Asp) + 13 s_0428 + 21 s_0748 -> 902 H+ + 451 ADP + 902 phosphate + 451 GDP + 15 tRNA(Val), cytoplasmic + 14 tRNA(Ile), cytoplasmic + 25 tRNA(Leu), cytoplasmic + 2 tRNA(Trp), cytoplasmic + 8 tRNA(Met), cytoplasmic + 3 tRNA(Cys), cytoplasmic + tRNA(His), cytoplasmic + 4 tRNA(Tyr), cytoplasmic + 12 tRNA(Ala), cytoplasmic + 11 tRNA(Asn), cytoplasmic + 7 tRNA(Gln), cytoplasmic + 15 tRNA(Gly), cytoplasmic + 15 tRNA(Lys), cytoplasmic + 8 tRNA(Phe), cytoplasmic + 12 tRNA(Pro), cytoplasmic + 12 tRNA(Ser), cytoplasmic + 14 tRNA(Thr), cytoplasmic + 13 tRNA(Asp), cytoplasmic + KLMA 80296 peptide + 13 s_1583 + 21 s_1591  (cytoplasm)

15694. r_KLMA_80299_peptide_translation
   2775 ATP + 5550 H2O + 2775 GTP + 108 Val-tRNA(Val) + 85 Ile-tRNA(Ile) + 142 Leu-tRNA(Leu) + 16 Trp-tRNA(Trp) + 18 Met-tRNA(Met) + 12 Cys-tRNA(Cys) + 24 His-tRNA(His) + 45 Tyr-tRNA(Tyr) + 93 Ala-tRNA(Ala) + 61 Asn-tRNA(Asn) + 47 Gln-tRNA(Gln) + 95 Gly-tRNA(Gly) + 85 Lys-tRNA(Lys) + 58 Phe-tRNA(Phe) + 70 Pro-tRNA(Pro) + 110 Ser-tRNA(Ser) + 87 Thr-tRNA(Thr) + 90 Asp-tRNA(Asp) + 61 s_0428 + 80 s_0748 -> 5550 H+ + 2775 ADP + 5550 phosphate + 2775 GDP + 108 tRNA(Val), cytoplasmic + 85 tRNA(Ile), cytoplasmic + 142 tRNA(Leu), cytoplasmic + 16 tRNA(Trp), cytoplasmic + 18 tRNA(Met), cytoplasmic + 12 tRNA(Cys), cytoplasmic + 24 tRNA(His), cytoplasmic + 45 tRNA(Tyr), cytoplasmic + 93 tRNA(Ala), cytoplasmic + 61 tRNA(Asn), cytoplasmic + 47 tRNA(Gln), cytoplasmic + 95 tRNA(Gly), cytoplasmic + 85 tRNA(Lys), cytoplasmic + 58 tRNA(Phe), cytoplasmic + 70 tRNA(Pro), cytoplasmic + 110 tRNA(Ser), cytoplasmic + 87 tRNA(Thr), cytoplasmic + 90 tRNA(Asp), cytoplasmic + KLMA 80299 peptide + 61 s_1583 + 80 s_1591  (cytoplasm)

15695. r_KLMA_80301_peptide_translation
   319 ATP + 638 H2O + 319 GTP + 11 Val-tRNA(Val) + 6 Ile-tRNA(Ile) + 9 Leu-tRNA(Leu) + Trp-tRNA(Trp) + 4 Met-tRNA(Met) + 4 Cys-tRNA(Cys) + 5 His-tRNA(His) + 6 Tyr-tRNA(Tyr) + 8 Ala-tRNA(Ala) + 7 Asn-tRNA(Asn) + 8 Gln-tRNA(Gln) + 11 Gly-tRNA(Gly) + 15 Lys-tRNA(Lys) + 12 Phe-tRNA(Phe) + 6 Pro-tRNA(Pro) + 11 Ser-tRNA(Ser) + 5 Thr-tRNA(Thr) + 9 Asp-tRNA(Asp) + 8 s_0428 + 13 s_0748 -> 638 H+ + 319 ADP + 638 phosphate + 319 GDP + 11 tRNA(Val), cytoplasmic + 6 tRNA(Ile), cytoplasmic + 9 tRNA(Leu), cytoplasmic + tRNA(Trp), cytoplasmic + 4 tRNA(Met), cytoplasmic + 4 tRNA(Cys), cytoplasmic + 5 tRNA(His), cytoplasmic + 6 tRNA(Tyr), cytoplasmic + 8 tRNA(Ala), cytoplasmic + 7 tRNA(Asn), cytoplasmic + 8 tRNA(Gln), cytoplasmic + 11 tRNA(Gly), cytoplasmic + 15 tRNA(Lys), cytoplasmic + 12 tRNA(Phe), cytoplasmic + 6 tRNA(Pro), cytoplasmic + 11 tRNA(Ser), cytoplasmic + 5 tRNA(Thr), cytoplasmic + 9 tRNA(Asp), cytoplasmic + KLMA 80301 peptide + 8 s_1583 + 13 s_1591  (cytoplasm)

15696. r_KLMA_80302_peptide_translation
   1361 ATP + 2722 H2O + 1361 GTP + 44 Val-tRNA(Val) + 35 Ile-tRNA(Ile) + 67 Leu-tRNA(Leu) + 8 Trp-tRNA(Trp) + 5 Met-tRNA(Met) + 3 Cys-tRNA(Cys) + 17 His-tRNA(His) + 25 Tyr-tRNA(Tyr) + 65 Ala-tRNA(Ala) + 32 Asn-tRNA(Asn) + 26 Gln-tRNA(Gln) + 60 Gly-tRNA(Gly) + 41 Lys-tRNA(Lys) + 31 Phe-tRNA(Phe) + 38 Pro-tRNA(Pro) + 52 Ser-tRNA(Ser) + 32 Thr-tRNA(Thr) + 35 Asp-tRNA(Asp) + 22 s_0428 + 42 s_0748 -> 2722 H+ + 1361 ADP + 2722 phosphate + 1361 GDP + 44 tRNA(Val), cytoplasmic + 35 tRNA(Ile), cytoplasmic + 67 tRNA(Leu), cytoplasmic + 8 tRNA(Trp), cytoplasmic + 5 tRNA(Met), cytoplasmic + 3 tRNA(Cys), cytoplasmic + 17 tRNA(His), cytoplasmic + 25 tRNA(Tyr), cytoplasmic + 65 tRNA(Ala), cytoplasmic + 32 tRNA(Asn), cytoplasmic + 26 tRNA(Gln), cytoplasmic + 60 tRNA(Gly), cytoplasmic + 41 tRNA(Lys), cytoplasmic + 31 tRNA(Phe), cytoplasmic + 38 tRNA(Pro), cytoplasmic + 52 tRNA(Ser), cytoplasmic + 32 tRNA(Thr), cytoplasmic + 35 tRNA(Asp), cytoplasmic + KLMA 80302 peptide + 22 s_1583 + 42 s_1591  (cytoplasm)

15697. r_KLMA_80306_peptide_translation
   705 ATP + 1410 H2O + 705 GTP + 36 Val-tRNA(Val) + 22 Ile-tRNA(Ile) + 23 Leu-tRNA(Leu) + 5 Trp-tRNA(Trp) + 8 Met-tRNA(Met) + 6 Cys-tRNA(Cys) + 6 His-tRNA(His) + 13 Tyr-tRNA(Tyr) + 38 Ala-tRNA(Ala) + 11 Asn-tRNA(Asn) + 9 Gln-tRNA(Gln) + 43 Gly-tRNA(Gly) + 30 Lys-tRNA(Lys) + 8 Phe-tRNA(Phe) + 15 Pro-tRNA(Pro) + 19 Ser-tRNA(Ser) + 15 Thr-tRNA(Thr) + 15 Asp-tRNA(Asp) + 6 s_0428 + 24 s_0748 -> 1410 H+ + 705 ADP + 1410 phosphate + 705 GDP + 36 tRNA(Val), cytoplasmic + 22 tRNA(Ile), cytoplasmic + 23 tRNA(Leu), cytoplasmic + 5 tRNA(Trp), cytoplasmic + 8 tRNA(Met), cytoplasmic + 6 tRNA(Cys), cytoplasmic + 6 tRNA(His), cytoplasmic + 13 tRNA(Tyr), cytoplasmic + 38 tRNA(Ala), cytoplasmic + 11 tRNA(Asn), cytoplasmic + 9 tRNA(Gln), cytoplasmic + 43 tRNA(Gly), cytoplasmic + 30 tRNA(Lys), cytoplasmic + 8 tRNA(Phe), cytoplasmic + 15 tRNA(Pro), cytoplasmic + 19 tRNA(Ser), cytoplasmic + 15 tRNA(Thr), cytoplasmic + 15 tRNA(Asp), cytoplasmic + KLMA 80306 peptide + 6 s_1583 + 24 s_1591  (cytoplasm)

15698. r_KLMA_80312_peptide_translation
   1335 ATP + 2670 H2O + 1335 GTP + 51 Val-tRNA(Val) + 36 Ile-tRNA(Ile) + 53 Leu-tRNA(Leu) + 7 Trp-tRNA(Trp) + 15 Met-tRNA(Met) + 5 Cys-tRNA(Cys) + 12 His-tRNA(His) + 20 Tyr-tRNA(Tyr) + 56 Ala-tRNA(Ala) + 22 Asn-tRNA(Asn) + 14 Gln-tRNA(Gln) + 40 Gly-tRNA(Gly) + 59 Lys-tRNA(Lys) + 32 Phe-tRNA(Phe) + 30 Pro-tRNA(Pro) + 39 Ser-tRNA(Ser) + 33 Thr-tRNA(Thr) + 40 Asp-tRNA(Asp) + 36 s_0428 + 67 s_0748 -> 2670 H+ + 1335 ADP + 2670 phosphate + 1335 GDP + 51 tRNA(Val), cytoplasmic + 36 tRNA(Ile), cytoplasmic + 53 tRNA(Leu), cytoplasmic + 7 tRNA(Trp), cytoplasmic + 15 tRNA(Met), cytoplasmic + 5 tRNA(Cys), cytoplasmic + 12 tRNA(His), cytoplasmic + 20 tRNA(Tyr), cytoplasmic + 56 tRNA(Ala), cytoplasmic + 22 tRNA(Asn), cytoplasmic + 14 tRNA(Gln), cytoplasmic + 40 tRNA(Gly), cytoplasmic + 59 tRNA(Lys), cytoplasmic + 32 tRNA(Phe), cytoplasmic + 30 tRNA(Pro), cytoplasmic + 39 tRNA(Ser), cytoplasmic + 33 tRNA(Thr), cytoplasmic + 40 tRNA(Asp), cytoplasmic + KLMA 80312 peptide + 36 s_1583 + 67 s_1591  (cytoplasm)

15699. r_KLMA_80317_peptide_translation
   1013 ATP + 2026 H2O + 1013 GTP + 42 Val-tRNA(Val) + 35 Ile-tRNA(Ile) + 47 Leu-tRNA(Leu) + 10 Trp-tRNA(Trp) + 9 Met-tRNA(Met) + 5 Cys-tRNA(Cys) + 14 His-tRNA(His) + 21 Tyr-tRNA(Tyr) + 27 Ala-tRNA(Ala) + 28 Asn-tRNA(Asn) + 19 Gln-tRNA(Gln) + 35 Gly-tRNA(Gly) + 31 Lys-tRNA(Lys) + 24 Phe-tRNA(Phe) + 20 Pro-tRNA(Pro) + 41 Ser-tRNA(Ser) + 20 Thr-tRNA(Thr) + 20 Asp-tRNA(Asp) + 18 s_0428 + 40 s_0748 -> 2026 H+ + 1013 ADP + 2026 phosphate + 1013 GDP + 42 tRNA(Val), cytoplasmic + 35 tRNA(Ile), cytoplasmic + 47 tRNA(Leu), cytoplasmic + 10 tRNA(Trp), cytoplasmic + 9 tRNA(Met), cytoplasmic + 5 tRNA(Cys), cytoplasmic + 14 tRNA(His), cytoplasmic + 21 tRNA(Tyr), cytoplasmic + 27 tRNA(Ala), cytoplasmic + 28 tRNA(Asn), cytoplasmic + 19 tRNA(Gln), cytoplasmic + 35 tRNA(Gly), cytoplasmic + 31 tRNA(Lys), cytoplasmic + 24 tRNA(Phe), cytoplasmic + 20 tRNA(Pro), cytoplasmic + 41 tRNA(Ser), cytoplasmic + 20 tRNA(Thr), cytoplasmic + 20 tRNA(Asp), cytoplasmic + KLMA 80317 peptide + 18 s_1583 + 40 s_1591  (cytoplasm)

15700. r_KLMA_80318_peptide_translation
   1143 ATP + 2286 H2O + 1143 GTP + 35 Val-tRNA(Val) + 34 Ile-tRNA(Ile) + 57 Leu-tRNA(Leu) + 7 Trp-tRNA(Trp) + 14 Met-tRNA(Met) + 3 Cys-tRNA(Cys) + 10 His-tRNA(His) + 26 Tyr-tRNA(Tyr) + 39 Ala-tRNA(Ala) + 26 Asn-tRNA(Asn) + 18 Gln-tRNA(Gln) + 40 Gly-tRNA(Gly) + 41 Lys-tRNA(Lys) + 20 Phe-tRNA(Phe) + 34 Pro-tRNA(Pro) + 40 Ser-tRNA(Ser) + 31 Thr-tRNA(Thr) + 32 Asp-tRNA(Asp) + 18 s_0428 + 46 s_0748 -> 2286 H+ + 1143 ADP + 2286 phosphate + 1143 GDP + 35 tRNA(Val), cytoplasmic + 34 tRNA(Ile), cytoplasmic + 57 tRNA(Leu), cytoplasmic + 7 tRNA(Trp), cytoplasmic + 14 tRNA(Met), cytoplasmic + 3 tRNA(Cys), cytoplasmic + 10 tRNA(His), cytoplasmic + 26 tRNA(Tyr), cytoplasmic + 39 tRNA(Ala), cytoplasmic + 26 tRNA(Asn), cytoplasmic + 18 tRNA(Gln), cytoplasmic + 40 tRNA(Gly), cytoplasmic + 41 tRNA(Lys), cytoplasmic + 20 tRNA(Phe), cytoplasmic + 34 tRNA(Pro), cytoplasmic + 40 tRNA(Ser), cytoplasmic + 31 tRNA(Thr), cytoplasmic + 32 tRNA(Asp), cytoplasmic + KLMA 80318 peptide + 18 s_1583 + 46 s_1591  (cytoplasm)

15701. r_KLMA_80322_peptide_translation
   127 ATP + 254 H2O + 127 GTP + 3 Val-tRNA(Val) + 6 Ile-tRNA(Ile) + 6 Leu-tRNA(Leu) + 2 Trp-tRNA(Trp) + 4 Met-tRNA(Met) + 2 His-tRNA(His) + 3 Tyr-tRNA(Tyr) + 5 Ala-tRNA(Ala) + 2 Asn-tRNA(Asn) + 3 Gln-tRNA(Gln) + 2 Gly-tRNA(Gly) + 6 Lys-tRNA(Lys) + 4 Phe-tRNA(Phe) + 7 Pro-tRNA(Pro) + 4 Ser-tRNA(Ser) + 3 s_0428 + s_0748 -> 254 H+ + 127 ADP + 254 phosphate + 127 GDP + 3 tRNA(Val), cytoplasmic + 6 tRNA(Ile), cytoplasmic + 6 tRNA(Leu), cytoplasmic + 2 tRNA(Trp), cytoplasmic + 4 tRNA(Met), cytoplasmic + 2 tRNA(His), cytoplasmic + 3 tRNA(Tyr), cytoplasmic + 5 tRNA(Ala), cytoplasmic + 2 tRNA(Asn), cytoplasmic + 3 tRNA(Gln), cytoplasmic + 2 tRNA(Gly), cytoplasmic + 6 tRNA(Lys), cytoplasmic + 4 tRNA(Phe), cytoplasmic + 7 tRNA(Pro), cytoplasmic + 4 tRNA(Ser), cytoplasmic + KLMA 80322 peptide + 3 s_1583 + s_1591  (cytoplasm)

15702. r_KLMA_80332_peptide_translation
   521 ATP + 1042 H2O + 521 GTP + 16 Val-tRNA(Val) + 26 Ile-tRNA(Ile) + 22 Leu-tRNA(Leu) + Trp-tRNA(Trp) + 5 Met-tRNA(Met) + Cys-tRNA(Cys) + 5 His-tRNA(His) + 10 Tyr-tRNA(Tyr) + 10 Ala-tRNA(Ala) + 13 Asn-tRNA(Asn) + 7 Gln-tRNA(Gln) + 7 Gly-tRNA(Gly) + 24 Lys-tRNA(Lys) + 14 Phe-tRNA(Phe) + 14 Pro-tRNA(Pro) + 15 Ser-tRNA(Ser) + 14 Thr-tRNA(Thr) + 15 Asp-tRNA(Asp) + 13 s_0428 + 28 s_0748 -> 1042 H+ + 521 ADP + 1042 phosphate + 521 GDP + 16 tRNA(Val), cytoplasmic + 26 tRNA(Ile), cytoplasmic + 22 tRNA(Leu), cytoplasmic + tRNA(Trp), cytoplasmic + 5 tRNA(Met), cytoplasmic + tRNA(Cys), cytoplasmic + 5 tRNA(His), cytoplasmic + 10 tRNA(Tyr), cytoplasmic + 10 tRNA(Ala), cytoplasmic + 13 tRNA(Asn), cytoplasmic + 7 tRNA(Gln), cytoplasmic + 7 tRNA(Gly), cytoplasmic + 24 tRNA(Lys), cytoplasmic + 14 tRNA(Phe), cytoplasmic + 14 tRNA(Pro), cytoplasmic + 15 tRNA(Ser), cytoplasmic + 14 tRNA(Thr), cytoplasmic + 15 tRNA(Asp), cytoplasmic + KLMA 80332 peptide + 13 s_1583 + 28 s_1591  (cytoplasm)

15703. r_KLMA_80334_peptide_translation
   307 ATP + 614 H2O + 307 GTP + 8 Val-tRNA(Val) + 11 Ile-tRNA(Ile) + 11 Leu-tRNA(Leu) + 2 Trp-tRNA(Trp) + 7 Met-tRNA(Met) + 5 Cys-tRNA(Cys) + 3 His-tRNA(His) + 7 Tyr-tRNA(Tyr) + 6 Ala-tRNA(Ala) + 5 Asn-tRNA(Asn) + 2 Gln-tRNA(Gln) + 20 Gly-tRNA(Gly) + 11 Lys-tRNA(Lys) + 3 Phe-tRNA(Phe) + 5 Pro-tRNA(Pro) + 7 Ser-tRNA(Ser) + 9 Thr-tRNA(Thr) + 9 Asp-tRNA(Asp) + 6 s_0428 + 16 s_0748 -> 614 H+ + 307 ADP + 614 phosphate + 307 GDP + 8 tRNA(Val), cytoplasmic + 11 tRNA(Ile), cytoplasmic + 11 tRNA(Leu), cytoplasmic + 2 tRNA(Trp), cytoplasmic + 7 tRNA(Met), cytoplasmic + 5 tRNA(Cys), cytoplasmic + 3 tRNA(His), cytoplasmic + 7 tRNA(Tyr), cytoplasmic + 6 tRNA(Ala), cytoplasmic + 5 tRNA(Asn), cytoplasmic + 2 tRNA(Gln), cytoplasmic + 20 tRNA(Gly), cytoplasmic + 11 tRNA(Lys), cytoplasmic + 3 tRNA(Phe), cytoplasmic + 5 tRNA(Pro), cytoplasmic + 7 tRNA(Ser), cytoplasmic + 9 tRNA(Thr), cytoplasmic + 9 tRNA(Asp), cytoplasmic + KLMA 80334 peptide + 6 s_1583 + 16 s_1591  (cytoplasm)

15704. r_KLMA_80336_peptide_translation
   1105 ATP + 2210 H2O + 1105 GTP + 31 Val-tRNA(Val) + 32 Ile-tRNA(Ile) + 57 Leu-tRNA(Leu) + 9 Trp-tRNA(Trp) + 15 Met-tRNA(Met) + 11 Cys-tRNA(Cys) + 13 His-tRNA(His) + 24 Tyr-tRNA(Tyr) + 24 Ala-tRNA(Ala) + 30 Asn-tRNA(Asn) + 23 Gln-tRNA(Gln) + 29 Gly-tRNA(Gly) + 40 Lys-tRNA(Lys) + 17 Phe-tRNA(Phe) + 22 Pro-tRNA(Pro) + 52 Ser-tRNA(Ser) + 25 Thr-tRNA(Thr) + 36 Asp-tRNA(Asp) + 24 s_0428 + 38 s_0748 -> 2210 H+ + 1105 ADP + 2210 phosphate + 1105 GDP + 31 tRNA(Val), cytoplasmic + 32 tRNA(Ile), cytoplasmic + 57 tRNA(Leu), cytoplasmic + 9 tRNA(Trp), cytoplasmic + 15 tRNA(Met), cytoplasmic + 11 tRNA(Cys), cytoplasmic + 13 tRNA(His), cytoplasmic + 24 tRNA(Tyr), cytoplasmic + 24 tRNA(Ala), cytoplasmic + 30 tRNA(Asn), cytoplasmic + 23 tRNA(Gln), cytoplasmic + 29 tRNA(Gly), cytoplasmic + 40 tRNA(Lys), cytoplasmic + 17 tRNA(Phe), cytoplasmic + 22 tRNA(Pro), cytoplasmic + 52 tRNA(Ser), cytoplasmic + 25 tRNA(Thr), cytoplasmic + 36 tRNA(Asp), cytoplasmic + KLMA 80336 peptide + 24 s_1583 + 38 s_1591  (cytoplasm)

15705. r_KLMA_80337_peptide_translation
   179 ATP + 358 H2O + 179 GTP + 10 Val-tRNA(Val) + 3 Ile-tRNA(Ile) + 10 Leu-tRNA(Leu) + 2 Met-tRNA(Met) + His-tRNA(His) + Tyr-tRNA(Tyr) + 10 Ala-tRNA(Ala) + 3 Asn-tRNA(Asn) + 5 Gln-tRNA(Gln) + 7 Gly-tRNA(Gly) + 8 Lys-tRNA(Lys) + 5 Phe-tRNA(Phe) + 3 Pro-tRNA(Pro) + 9 Ser-tRNA(Ser) + 3 Thr-tRNA(Thr) + 3 Asp-tRNA(Asp) + 4 s_0428 + 2 s_0748 -> 358 H+ + 179 ADP + 358 phosphate + 179 GDP + 10 tRNA(Val), cytoplasmic + 3 tRNA(Ile), cytoplasmic + 10 tRNA(Leu), cytoplasmic + 2 tRNA(Met), cytoplasmic + tRNA(His), cytoplasmic + tRNA(Tyr), cytoplasmic + 10 tRNA(Ala), cytoplasmic + 3 tRNA(Asn), cytoplasmic + 5 tRNA(Gln), cytoplasmic + 7 tRNA(Gly), cytoplasmic + 8 tRNA(Lys), cytoplasmic + 5 tRNA(Phe), cytoplasmic + 3 tRNA(Pro), cytoplasmic + 9 tRNA(Ser), cytoplasmic + 3 tRNA(Thr), cytoplasmic + 3 tRNA(Asp), cytoplasmic + KLMA 80337 peptide + 4 s_1583 + 2 s_1591  (cytoplasm)

15706. r_KLMA_80339_peptide_translation
   735 ATP + 1470 H2O + 735 GTP + 30 Val-tRNA(Val) + 21 Ile-tRNA(Ile) + 29 Leu-tRNA(Leu) + 4 Trp-tRNA(Trp) + 7 Met-tRNA(Met) + 11 Cys-tRNA(Cys) + 10 His-tRNA(His) + 13 Tyr-tRNA(Tyr) + 29 Ala-tRNA(Ala) + 11 Asn-tRNA(Asn) + 9 Gln-tRNA(Gln) + 36 Gly-tRNA(Gly) + 29 Lys-tRNA(Lys) + 15 Phe-tRNA(Phe) + 19 Pro-tRNA(Pro) + 22 Ser-tRNA(Ser) + 13 Thr-tRNA(Thr) + 17 Asp-tRNA(Asp) + 12 s_0428 + 30 s_0748 -> 1470 H+ + 735 ADP + 1470 phosphate + 735 GDP + 30 tRNA(Val), cytoplasmic + 21 tRNA(Ile), cytoplasmic + 29 tRNA(Leu), cytoplasmic + 4 tRNA(Trp), cytoplasmic + 7 tRNA(Met), cytoplasmic + 11 tRNA(Cys), cytoplasmic + 10 tRNA(His), cytoplasmic + 13 tRNA(Tyr), cytoplasmic + 29 tRNA(Ala), cytoplasmic + 11 tRNA(Asn), cytoplasmic + 9 tRNA(Gln), cytoplasmic + 36 tRNA(Gly), cytoplasmic + 29 tRNA(Lys), cytoplasmic + 15 tRNA(Phe), cytoplasmic + 19 tRNA(Pro), cytoplasmic + 22 tRNA(Ser), cytoplasmic + 13 tRNA(Thr), cytoplasmic + 17 tRNA(Asp), cytoplasmic + KLMA 80339 peptide + 12 s_1583 + 30 s_1591  (cytoplasm)

15707. r_KLMA_80344_peptide_translation
   1017 ATP + 2034 H2O + 1017 GTP + 32 Val-tRNA(Val) + 37 Ile-tRNA(Ile) + 41 Leu-tRNA(Leu) + 2 Trp-tRNA(Trp) + 16 Met-tRNA(Met) + 7 Cys-tRNA(Cys) + 15 His-tRNA(His) + 20 Tyr-tRNA(Tyr) + 35 Ala-tRNA(Ala) + 17 Asn-tRNA(Asn) + 27 Gln-tRNA(Gln) + 30 Gly-tRNA(Gly) + 37 Lys-tRNA(Lys) + 18 Phe-tRNA(Phe) + 28 Pro-tRNA(Pro) + 31 Ser-tRNA(Ser) + 31 Thr-tRNA(Thr) + 30 Asp-tRNA(Asp) + 19 s_0428 + 35 s_0748 -> 2034 H+ + 1017 ADP + 2034 phosphate + 1017 GDP + 32 tRNA(Val), cytoplasmic + 37 tRNA(Ile), cytoplasmic + 41 tRNA(Leu), cytoplasmic + 2 tRNA(Trp), cytoplasmic + 16 tRNA(Met), cytoplasmic + 7 tRNA(Cys), cytoplasmic + 15 tRNA(His), cytoplasmic + 20 tRNA(Tyr), cytoplasmic + 35 tRNA(Ala), cytoplasmic + 17 tRNA(Asn), cytoplasmic + 27 tRNA(Gln), cytoplasmic + 30 tRNA(Gly), cytoplasmic + 37 tRNA(Lys), cytoplasmic + 18 tRNA(Phe), cytoplasmic + 28 tRNA(Pro), cytoplasmic + 31 tRNA(Ser), cytoplasmic + 31 tRNA(Thr), cytoplasmic + 30 tRNA(Asp), cytoplasmic + KLMA 80344 peptide + 19 s_1583 + 35 s_1591  (cytoplasm)

15708. r_KLMA_80348_peptide_translation
   1539 ATP + 3078 H2O + 1539 GTP + 67 Val-tRNA(Val) + 39 Ile-tRNA(Ile) + 68 Leu-tRNA(Leu) + 10 Trp-tRNA(Trp) + 10 Met-tRNA(Met) + 3 Cys-tRNA(Cys) + 11 His-tRNA(His) + 27 Tyr-tRNA(Tyr) + 65 Ala-tRNA(Ala) + 36 Asn-tRNA(Asn) + 36 Gln-tRNA(Gln) + 39 Gly-tRNA(Gly) + 60 Lys-tRNA(Lys) + 37 Phe-tRNA(Phe) + 42 Pro-tRNA(Pro) + 46 Ser-tRNA(Ser) + 37 Thr-tRNA(Thr) + 46 Asp-tRNA(Asp) + 34 s_0428 + 56 s_0748 -> 3078 H+ + 1539 ADP + 3078 phosphate + 1539 GDP + 67 tRNA(Val), cytoplasmic + 39 tRNA(Ile), cytoplasmic + 68 tRNA(Leu), cytoplasmic + 10 tRNA(Trp), cytoplasmic + 10 tRNA(Met), cytoplasmic + 3 tRNA(Cys), cytoplasmic + 11 tRNA(His), cytoplasmic + 27 tRNA(Tyr), cytoplasmic + 65 tRNA(Ala), cytoplasmic + 36 tRNA(Asn), cytoplasmic + 36 tRNA(Gln), cytoplasmic + 39 tRNA(Gly), cytoplasmic + 60 tRNA(Lys), cytoplasmic + 37 tRNA(Phe), cytoplasmic + 42 tRNA(Pro), cytoplasmic + 46 tRNA(Ser), cytoplasmic + 37 tRNA(Thr), cytoplasmic + 46 tRNA(Asp), cytoplasmic + KLMA 80348 peptide + 34 s_1583 + 56 s_1591  (cytoplasm)

15709. r_KLMA_80361_peptide_translation
   647 ATP + 1294 H2O + 647 GTP + 21 Val-tRNA(Val) + 30 Ile-tRNA(Ile) + 33 Leu-tRNA(Leu) + 9 Met-tRNA(Met) + 6 Cys-tRNA(Cys) + 12 His-tRNA(His) + 7 Tyr-tRNA(Tyr) + 31 Ala-tRNA(Ala) + 17 Asn-tRNA(Asn) + 11 Gln-tRNA(Gln) + 17 Gly-tRNA(Gly) + 15 Lys-tRNA(Lys) + 7 Phe-tRNA(Phe) + 10 Pro-tRNA(Pro) + 22 Ser-tRNA(Ser) + 20 Thr-tRNA(Thr) + 22 Asp-tRNA(Asp) + 15 s_0428 + 18 s_0748 -> 1294 H+ + 647 ADP + 1294 phosphate + 647 GDP + 21 tRNA(Val), cytoplasmic + 30 tRNA(Ile), cytoplasmic + 33 tRNA(Leu), cytoplasmic + 9 tRNA(Met), cytoplasmic + 6 tRNA(Cys), cytoplasmic + 12 tRNA(His), cytoplasmic + 7 tRNA(Tyr), cytoplasmic + 31 tRNA(Ala), cytoplasmic + 17 tRNA(Asn), cytoplasmic + 11 tRNA(Gln), cytoplasmic + 17 tRNA(Gly), cytoplasmic + 15 tRNA(Lys), cytoplasmic + 7 tRNA(Phe), cytoplasmic + 10 tRNA(Pro), cytoplasmic + 22 tRNA(Ser), cytoplasmic + 20 tRNA(Thr), cytoplasmic + 22 tRNA(Asp), cytoplasmic + KLMA 80361 peptide + 15 s_1583 + 18 s_1591  (cytoplasm)

15710. r_KLMA_80367_peptide_translation
   1303 ATP + 2606 H2O + 1303 GTP + 44 Val-tRNA(Val) + 38 Ile-tRNA(Ile) + 47 Leu-tRNA(Leu) + Trp-tRNA(Trp) + 7 Met-tRNA(Met) + 2 Cys-tRNA(Cys) + 5 His-tRNA(His) + 12 Tyr-tRNA(Tyr) + 65 Ala-tRNA(Ala) + 32 Asn-tRNA(Asn) + 18 Gln-tRNA(Gln) + 55 Gly-tRNA(Gly) + 50 Lys-tRNA(Lys) + 28 Phe-tRNA(Phe) + 28 Pro-tRNA(Pro) + 42 Ser-tRNA(Ser) + 49 Thr-tRNA(Thr) + 45 Asp-tRNA(Asp) + 29 s_0428 + 54 s_0748 -> 2606 H+ + 1303 ADP + 2606 phosphate + 1303 GDP + 44 tRNA(Val), cytoplasmic + 38 tRNA(Ile), cytoplasmic + 47 tRNA(Leu), cytoplasmic + tRNA(Trp), cytoplasmic + 7 tRNA(Met), cytoplasmic + 2 tRNA(Cys), cytoplasmic + 5 tRNA(His), cytoplasmic + 12 tRNA(Tyr), cytoplasmic + 65 tRNA(Ala), cytoplasmic + 32 tRNA(Asn), cytoplasmic + 18 tRNA(Gln), cytoplasmic + 55 tRNA(Gly), cytoplasmic + 50 tRNA(Lys), cytoplasmic + 28 tRNA(Phe), cytoplasmic + 28 tRNA(Pro), cytoplasmic + 42 tRNA(Ser), cytoplasmic + 49 tRNA(Thr), cytoplasmic + 45 tRNA(Asp), cytoplasmic + KLMA 80367 peptide + 29 s_1583 + 54 s_1591  (cytoplasm)

15711. r_KLMA_80369_peptide_translation
   2149 ATP + 4298 H2O + 2149 GTP + 83 Val-tRNA(Val) + 71 Ile-tRNA(Ile) + 97 Leu-tRNA(Leu) + 22 Trp-tRNA(Trp) + 17 Met-tRNA(Met) + 11 Cys-tRNA(Cys) + 21 His-tRNA(His) + 49 Tyr-tRNA(Tyr) + 57 Ala-tRNA(Ala) + 45 Asn-tRNA(Asn) + 20 Gln-tRNA(Gln) + 54 Gly-tRNA(Gly) + 95 Lys-tRNA(Lys) + 50 Phe-tRNA(Phe) + 52 Pro-tRNA(Pro) + 61 Ser-tRNA(Ser) + 63 Thr-tRNA(Thr) + 75 Asp-tRNA(Asp) + 46 s_0428 + 85 s_0748 -> 4298 H+ + 2149 ADP + 4298 phosphate + 2149 GDP + 83 tRNA(Val), cytoplasmic + 71 tRNA(Ile), cytoplasmic + 97 tRNA(Leu), cytoplasmic + 22 tRNA(Trp), cytoplasmic + 17 tRNA(Met), cytoplasmic + 11 tRNA(Cys), cytoplasmic + 21 tRNA(His), cytoplasmic + 49 tRNA(Tyr), cytoplasmic + 57 tRNA(Ala), cytoplasmic + 45 tRNA(Asn), cytoplasmic + 20 tRNA(Gln), cytoplasmic + 54 tRNA(Gly), cytoplasmic + 95 tRNA(Lys), cytoplasmic + 50 tRNA(Phe), cytoplasmic + 52 tRNA(Pro), cytoplasmic + 61 tRNA(Ser), cytoplasmic + 63 tRNA(Thr), cytoplasmic + 75 tRNA(Asp), cytoplasmic + KLMA 80369 peptide + 46 s_1583 + 85 s_1591  (cytoplasm)

15712. r_KLMA_80375_peptide_translation
   1081 ATP + 2162 H2O + 1081 GTP + 25 Val-tRNA(Val) + 36 Ile-tRNA(Ile) + 71 Leu-tRNA(Leu) + 3 Trp-tRNA(Trp) + 10 Met-tRNA(Met) + 6 Cys-tRNA(Cys) + 13 His-tRNA(His) + 22 Tyr-tRNA(Tyr) + 20 Ala-tRNA(Ala) + 44 Asn-tRNA(Asn) + 21 Gln-tRNA(Gln) + 21 Gly-tRNA(Gly) + 46 Lys-tRNA(Lys) + 21 Phe-tRNA(Phe) + 23 Pro-tRNA(Pro) + 38 Ser-tRNA(Ser) + 28 Thr-tRNA(Thr) + 38 Asp-tRNA(Asp) + 22 s_0428 + 32 s_0748 -> 2162 H+ + 1081 ADP + 2162 phosphate + 1081 GDP + 25 tRNA(Val), cytoplasmic + 36 tRNA(Ile), cytoplasmic + 71 tRNA(Leu), cytoplasmic + 3 tRNA(Trp), cytoplasmic + 10 tRNA(Met), cytoplasmic + 6 tRNA(Cys), cytoplasmic + 13 tRNA(His), cytoplasmic + 22 tRNA(Tyr), cytoplasmic + 20 tRNA(Ala), cytoplasmic + 44 tRNA(Asn), cytoplasmic + 21 tRNA(Gln), cytoplasmic + 21 tRNA(Gly), cytoplasmic + 46 tRNA(Lys), cytoplasmic + 21 tRNA(Phe), cytoplasmic + 23 tRNA(Pro), cytoplasmic + 38 tRNA(Ser), cytoplasmic + 28 tRNA(Thr), cytoplasmic + 38 tRNA(Asp), cytoplasmic + KLMA 80375 peptide + 22 s_1583 + 32 s_1591  (cytoplasm)

15713. r_KLMA_80379_peptide_translation
   941 ATP + 1882 H2O + 941 GTP + 48 Val-tRNA(Val) + 29 Ile-tRNA(Ile) + 56 Leu-tRNA(Leu) + 13 Trp-tRNA(Trp) + 17 Met-tRNA(Met) + 8 Cys-tRNA(Cys) + 10 His-tRNA(His) + 26 Tyr-tRNA(Tyr) + 34 Ala-tRNA(Ala) + 19 Asn-tRNA(Asn) + 15 Gln-tRNA(Gln) + 13 Gly-tRNA(Gly) + 21 Lys-tRNA(Lys) + 28 Phe-tRNA(Phe) + 25 Pro-tRNA(Pro) + 31 Ser-tRNA(Ser) + 26 Thr-tRNA(Thr) + 13 Asp-tRNA(Asp) + 17 s_0428 + 21 s_0748 -> 1882 H+ + 941 ADP + 1882 phosphate + 941 GDP + 48 tRNA(Val), cytoplasmic + 29 tRNA(Ile), cytoplasmic + 56 tRNA(Leu), cytoplasmic + 13 tRNA(Trp), cytoplasmic + 17 tRNA(Met), cytoplasmic + 8 tRNA(Cys), cytoplasmic + 10 tRNA(His), cytoplasmic + 26 tRNA(Tyr), cytoplasmic + 34 tRNA(Ala), cytoplasmic + 19 tRNA(Asn), cytoplasmic + 15 tRNA(Gln), cytoplasmic + 13 tRNA(Gly), cytoplasmic + 21 tRNA(Lys), cytoplasmic + 28 tRNA(Phe), cytoplasmic + 25 tRNA(Pro), cytoplasmic + 31 tRNA(Ser), cytoplasmic + 26 tRNA(Thr), cytoplasmic + 13 tRNA(Asp), cytoplasmic + KLMA 80379 peptide + 17 s_1583 + 21 s_1591  (cytoplasm)

15714. r_KLMA_80389_peptide_translation
   1131 ATP + 2262 H2O + 1131 GTP + 34 Val-tRNA(Val) + 46 Ile-tRNA(Ile) + 55 Leu-tRNA(Leu) + 8 Trp-tRNA(Trp) + 22 Met-tRNA(Met) + 15 Cys-tRNA(Cys) + 6 His-tRNA(His) + 19 Tyr-tRNA(Tyr) + 43 Ala-tRNA(Ala) + 30 Asn-tRNA(Asn) + 12 Gln-tRNA(Gln) + 43 Gly-tRNA(Gly) + 30 Lys-tRNA(Lys) + 49 Phe-tRNA(Phe) + 18 Pro-tRNA(Pro) + 40 Ser-tRNA(Ser) + 43 Thr-tRNA(Thr) + 16 Asp-tRNA(Asp) + 14 s_0428 + 22 s_0748 -> 2262 H+ + 1131 ADP + 2262 phosphate + 1131 GDP + 34 tRNA(Val), cytoplasmic + 46 tRNA(Ile), cytoplasmic + 55 tRNA(Leu), cytoplasmic + 8 tRNA(Trp), cytoplasmic + 22 tRNA(Met), cytoplasmic + 15 tRNA(Cys), cytoplasmic + 6 tRNA(His), cytoplasmic + 19 tRNA(Tyr), cytoplasmic + 43 tRNA(Ala), cytoplasmic + 30 tRNA(Asn), cytoplasmic + 12 tRNA(Gln), cytoplasmic + 43 tRNA(Gly), cytoplasmic + 30 tRNA(Lys), cytoplasmic + 49 tRNA(Phe), cytoplasmic + 18 tRNA(Pro), cytoplasmic + 40 tRNA(Ser), cytoplasmic + 43 tRNA(Thr), cytoplasmic + 16 tRNA(Asp), cytoplasmic + KLMA 80389 peptide + 14 s_1583 + 22 s_1591  (cytoplasm)

15715. r_KLMA_80395_peptide_translation
   849 ATP + 1698 H2O + 849 GTP + 31 Val-tRNA(Val) + 33 Ile-tRNA(Ile) + 43 Leu-tRNA(Leu) + Trp-tRNA(Trp) + 4 Met-tRNA(Met) + 5 Cys-tRNA(Cys) + 10 His-tRNA(His) + 12 Tyr-tRNA(Tyr) + 32 Ala-tRNA(Ala) + 25 Asn-tRNA(Asn) + 17 Gln-tRNA(Gln) + 37 Gly-tRNA(Gly) + 37 Lys-tRNA(Lys) + 18 Phe-tRNA(Phe) + 17 Pro-tRNA(Pro) + 20 Ser-tRNA(Ser) + 19 Thr-tRNA(Thr) + 22 Asp-tRNA(Asp) + 15 s_0428 + 26 s_0748 -> 1698 H+ + 849 ADP + 1698 phosphate + 849 GDP + 31 tRNA(Val), cytoplasmic + 33 tRNA(Ile), cytoplasmic + 43 tRNA(Leu), cytoplasmic + tRNA(Trp), cytoplasmic + 4 tRNA(Met), cytoplasmic + 5 tRNA(Cys), cytoplasmic + 10 tRNA(His), cytoplasmic + 12 tRNA(Tyr), cytoplasmic + 32 tRNA(Ala), cytoplasmic + 25 tRNA(Asn), cytoplasmic + 17 tRNA(Gln), cytoplasmic + 37 tRNA(Gly), cytoplasmic + 37 tRNA(Lys), cytoplasmic + 18 tRNA(Phe), cytoplasmic + 17 tRNA(Pro), cytoplasmic + 20 tRNA(Ser), cytoplasmic + 19 tRNA(Thr), cytoplasmic + 22 tRNA(Asp), cytoplasmic + KLMA 80395 peptide + 15 s_1583 + 26 s_1591  (cytoplasm)

15716. r_KLMA_80406_peptide_translation
   767 ATP + 1534 H2O + 767 GTP + 26 Val-tRNA(Val) + 24 Ile-tRNA(Ile) + 40 Leu-tRNA(Leu) + 4 Trp-tRNA(Trp) + 5 Met-tRNA(Met) + 2 Cys-tRNA(Cys) + 15 His-tRNA(His) + 15 Tyr-tRNA(Tyr) + 29 Ala-tRNA(Ala) + 15 Asn-tRNA(Asn) + 14 Gln-tRNA(Gln) + 19 Gly-tRNA(Gly) + 24 Lys-tRNA(Lys) + 17 Phe-tRNA(Phe) + 15 Pro-tRNA(Pro) + 30 Ser-tRNA(Ser) + 23 Thr-tRNA(Thr) + 26 Asp-tRNA(Asp) + 16 s_0428 + 24 s_0748 -> 1534 H+ + 767 ADP + 1534 phosphate + 767 GDP + 26 tRNA(Val), cytoplasmic + 24 tRNA(Ile), cytoplasmic + 40 tRNA(Leu), cytoplasmic + 4 tRNA(Trp), cytoplasmic + 5 tRNA(Met), cytoplasmic + 2 tRNA(Cys), cytoplasmic + 15 tRNA(His), cytoplasmic + 15 tRNA(Tyr), cytoplasmic + 29 tRNA(Ala), cytoplasmic + 15 tRNA(Asn), cytoplasmic + 14 tRNA(Gln), cytoplasmic + 19 tRNA(Gly), cytoplasmic + 24 tRNA(Lys), cytoplasmic + 17 tRNA(Phe), cytoplasmic + 15 tRNA(Pro), cytoplasmic + 30 tRNA(Ser), cytoplasmic + 23 tRNA(Thr), cytoplasmic + 26 tRNA(Asp), cytoplasmic + KLMA 80406 peptide + 16 s_1583 + 24 s_1591  (cytoplasm)

15717. r_KLMA_80408_peptide_translation
   511 ATP + 1022 H2O + 511 GTP + 8 Val-tRNA(Val) + 17 Ile-tRNA(Ile) + 24 Leu-tRNA(Leu) + 4 Trp-tRNA(Trp) + 10 Met-tRNA(Met) + 14 Cys-tRNA(Cys) + 3 His-tRNA(His) + 12 Tyr-tRNA(Tyr) + 17 Ala-tRNA(Ala) + 12 Asn-tRNA(Asn) + 14 Gln-tRNA(Gln) + 12 Gly-tRNA(Gly) + 20 Lys-tRNA(Lys) + 5 Phe-tRNA(Phe) + 15 Pro-tRNA(Pro) + 12 Ser-tRNA(Ser) + 12 Thr-tRNA(Thr) + 13 Asp-tRNA(Asp) + 18 s_0428 + 13 s_0748 -> 1022 H+ + 511 ADP + 1022 phosphate + 511 GDP + 8 tRNA(Val), cytoplasmic + 17 tRNA(Ile), cytoplasmic + 24 tRNA(Leu), cytoplasmic + 4 tRNA(Trp), cytoplasmic + 10 tRNA(Met), cytoplasmic + 14 tRNA(Cys), cytoplasmic + 3 tRNA(His), cytoplasmic + 12 tRNA(Tyr), cytoplasmic + 17 tRNA(Ala), cytoplasmic + 12 tRNA(Asn), cytoplasmic + 14 tRNA(Gln), cytoplasmic + 12 tRNA(Gly), cytoplasmic + 20 tRNA(Lys), cytoplasmic + 5 tRNA(Phe), cytoplasmic + 15 tRNA(Pro), cytoplasmic + 12 tRNA(Ser), cytoplasmic + 12 tRNA(Thr), cytoplasmic + 13 tRNA(Asp), cytoplasmic + KLMA 80408 peptide + 18 s_1583 + 13 s_1591  (cytoplasm)

15718. r_KLMA_80411_peptide_translation
   1147 ATP + 2294 H2O + 1147 GTP + 40 Val-tRNA(Val) + 29 Ile-tRNA(Ile) + 40 Leu-tRNA(Leu) + 9 Trp-tRNA(Trp) + 23 Met-tRNA(Met) + 4 Cys-tRNA(Cys) + 14 His-tRNA(His) + 27 Tyr-tRNA(Tyr) + 31 Ala-tRNA(Ala) + 41 Asn-tRNA(Asn) + 28 Gln-tRNA(Gln) + 40 Gly-tRNA(Gly) + 19 Lys-tRNA(Lys) + 32 Phe-tRNA(Phe) + 34 Pro-tRNA(Pro) + 55 Ser-tRNA(Ser) + 38 Thr-tRNA(Thr) + 24 Asp-tRNA(Asp) + 21 s_0428 + 24 s_0748 -> 2294 H+ + 1147 ADP + 2294 phosphate + 1147 GDP + 40 tRNA(Val), cytoplasmic + 29 tRNA(Ile), cytoplasmic + 40 tRNA(Leu), cytoplasmic + 9 tRNA(Trp), cytoplasmic + 23 tRNA(Met), cytoplasmic + 4 tRNA(Cys), cytoplasmic + 14 tRNA(His), cytoplasmic + 27 tRNA(Tyr), cytoplasmic + 31 tRNA(Ala), cytoplasmic + 41 tRNA(Asn), cytoplasmic + 28 tRNA(Gln), cytoplasmic + 40 tRNA(Gly), cytoplasmic + 19 tRNA(Lys), cytoplasmic + 32 tRNA(Phe), cytoplasmic + 34 tRNA(Pro), cytoplasmic + 55 tRNA(Ser), cytoplasmic + 38 tRNA(Thr), cytoplasmic + 24 tRNA(Asp), cytoplasmic + KLMA 80411 peptide + 21 s_1583 + 24 s_1591  (cytoplasm)

15719. r_KLMA_80412_peptide_translation
   1339 ATP + 2678 H2O + 1339 GTP + 52 Val-tRNA(Val) + 34 Ile-tRNA(Ile) + 52 Leu-tRNA(Leu) + 15 Trp-tRNA(Trp) + 15 Met-tRNA(Met) + 12 Cys-tRNA(Cys) + 8 His-tRNA(His) + 22 Tyr-tRNA(Tyr) + 55 Ala-tRNA(Ala) + 25 Asn-tRNA(Asn) + 21 Gln-tRNA(Gln) + 50 Gly-tRNA(Gly) + 43 Lys-tRNA(Lys) + 23 Phe-tRNA(Phe) + 29 Pro-tRNA(Pro) + 56 Ser-tRNA(Ser) + 46 Thr-tRNA(Thr) + 38 Asp-tRNA(Asp) + 28 s_0428 + 45 s_0748 -> 2678 H+ + 1339 ADP + 2678 phosphate + 1339 GDP + 52 tRNA(Val), cytoplasmic + 34 tRNA(Ile), cytoplasmic + 52 tRNA(Leu), cytoplasmic + 15 tRNA(Trp), cytoplasmic + 15 tRNA(Met), cytoplasmic + 12 tRNA(Cys), cytoplasmic + 8 tRNA(His), cytoplasmic + 22 tRNA(Tyr), cytoplasmic + 55 tRNA(Ala), cytoplasmic + 25 tRNA(Asn), cytoplasmic + 21 tRNA(Gln), cytoplasmic + 50 tRNA(Gly), cytoplasmic + 43 tRNA(Lys), cytoplasmic + 23 tRNA(Phe), cytoplasmic + 29 tRNA(Pro), cytoplasmic + 56 tRNA(Ser), cytoplasmic + 46 tRNA(Thr), cytoplasmic + 38 tRNA(Asp), cytoplasmic + KLMA 80412 peptide + 28 s_1583 + 45 s_1591  (cytoplasm)

15720. r_KLMA_80415_peptide_translation
   2669 ATP + 5338 H2O + 2669 GTP + 81 Val-tRNA(Val) + 111 Ile-tRNA(Ile) + 158 Leu-tRNA(Leu) + 19 Trp-tRNA(Trp) + 31 Met-tRNA(Met) + 20 Cys-tRNA(Cys) + 15 His-tRNA(His) + 39 Tyr-tRNA(Tyr) + 95 Ala-tRNA(Ala) + 65 Asn-tRNA(Asn) + 44 Gln-tRNA(Gln) + 65 Gly-tRNA(Gly) + 78 Lys-tRNA(Lys) + 68 Phe-tRNA(Phe) + 36 Pro-tRNA(Pro) + 126 Ser-tRNA(Ser) + 77 Thr-tRNA(Thr) + 66 Asp-tRNA(Asp) + 63 s_0428 + 77 s_0748 -> 5338 H+ + 2669 ADP + 5338 phosphate + 2669 GDP + 81 tRNA(Val), cytoplasmic + 111 tRNA(Ile), cytoplasmic + 158 tRNA(Leu), cytoplasmic + 19 tRNA(Trp), cytoplasmic + 31 tRNA(Met), cytoplasmic + 20 tRNA(Cys), cytoplasmic + 15 tRNA(His), cytoplasmic + 39 tRNA(Tyr), cytoplasmic + 95 tRNA(Ala), cytoplasmic + 65 tRNA(Asn), cytoplasmic + 44 tRNA(Gln), cytoplasmic + 65 tRNA(Gly), cytoplasmic + 78 tRNA(Lys), cytoplasmic + 68 tRNA(Phe), cytoplasmic + 36 tRNA(Pro), cytoplasmic + 126 tRNA(Ser), cytoplasmic + 77 tRNA(Thr), cytoplasmic + 66 tRNA(Asp), cytoplasmic + KLMA 80415 peptide + 63 s_1583 + 77 s_1591  (cytoplasm)

15721. r_KLMA_80416_peptide_translation
   1073 ATP + 2146 H2O + 1073 GTP + 44 Val-tRNA(Val) + 60 Ile-tRNA(Ile) + 64 Leu-tRNA(Leu) + 7 Trp-tRNA(Trp) + 10 Met-tRNA(Met) + 10 Cys-tRNA(Cys) + 7 His-tRNA(His) + 22 Tyr-tRNA(Tyr) + 31 Ala-tRNA(Ala) + 26 Asn-tRNA(Asn) + 10 Gln-tRNA(Gln) + 43 Gly-tRNA(Gly) + 21 Lys-tRNA(Lys) + 44 Phe-tRNA(Phe) + 21 Pro-tRNA(Pro) + 45 Ser-tRNA(Ser) + 30 Thr-tRNA(Thr) + 7 Asp-tRNA(Asp) + 10 s_0428 + 24 s_0748 -> 2146 H+ + 1073 ADP + 2146 phosphate + 1073 GDP + 44 tRNA(Val), cytoplasmic + 60 tRNA(Ile), cytoplasmic + 64 tRNA(Leu), cytoplasmic + 7 tRNA(Trp), cytoplasmic + 10 tRNA(Met), cytoplasmic + 10 tRNA(Cys), cytoplasmic + 7 tRNA(His), cytoplasmic + 22 tRNA(Tyr), cytoplasmic + 31 tRNA(Ala), cytoplasmic + 26 tRNA(Asn), cytoplasmic + 10 tRNA(Gln), cytoplasmic + 43 tRNA(Gly), cytoplasmic + 21 tRNA(Lys), cytoplasmic + 44 tRNA(Phe), cytoplasmic + 21 tRNA(Pro), cytoplasmic + 45 tRNA(Ser), cytoplasmic + 30 tRNA(Thr), cytoplasmic + 7 tRNA(Asp), cytoplasmic + KLMA 80416 peptide + 10 s_1583 + 24 s_1591  (cytoplasm)

15722. r_KLMA_80427_peptide_translation
   1041 ATP + 2082 H2O + 1041 GTP + 39 Val-tRNA(Val) + 33 Ile-tRNA(Ile) + 46 Leu-tRNA(Leu) + 15 Trp-tRNA(Trp) + 19 Met-tRNA(Met) + 13 Cys-tRNA(Cys) + 8 His-tRNA(His) + 24 Tyr-tRNA(Tyr) + 49 Ala-tRNA(Ala) + 25 Asn-tRNA(Asn) + 7 Gln-tRNA(Gln) + 50 Gly-tRNA(Gly) + 16 Lys-tRNA(Lys) + 37 Phe-tRNA(Phe) + 17 Pro-tRNA(Pro) + 43 Ser-tRNA(Ser) + 30 Thr-tRNA(Thr) + 14 Asp-tRNA(Asp) + 16 s_0428 + 19 s_0748 -> 2082 H+ + 1041 ADP + 2082 phosphate + 1041 GDP + 39 tRNA(Val), cytoplasmic + 33 tRNA(Ile), cytoplasmic + 46 tRNA(Leu), cytoplasmic + 15 tRNA(Trp), cytoplasmic + 19 tRNA(Met), cytoplasmic + 13 tRNA(Cys), cytoplasmic + 8 tRNA(His), cytoplasmic + 24 tRNA(Tyr), cytoplasmic + 49 tRNA(Ala), cytoplasmic + 25 tRNA(Asn), cytoplasmic + 7 tRNA(Gln), cytoplasmic + 50 tRNA(Gly), cytoplasmic + 16 tRNA(Lys), cytoplasmic + 37 tRNA(Phe), cytoplasmic + 17 tRNA(Pro), cytoplasmic + 43 tRNA(Ser), cytoplasmic + 30 tRNA(Thr), cytoplasmic + 14 tRNA(Asp), cytoplasmic + KLMA 80427 peptide + 16 s_1583 + 19 s_1591  (cytoplasm)

15723. r_KLMA_90002_peptide_translation
   497 ATP + 994 H2O + 497 GTP + 20 Val-tRNA(Val) + 28 Ile-tRNA(Ile) + 26 Leu-tRNA(Leu) + 5 Trp-tRNA(Trp) + 7 Met-tRNA(Met) + 3 Cys-tRNA(Cys) + 5 His-tRNA(His) + 13 Tyr-tRNA(Tyr) + 14 Ala-tRNA(Ala) + 9 Asn-tRNA(Asn) + 10 Gln-tRNA(Gln) + 12 Gly-tRNA(Gly) + 7 Lys-tRNA(Lys) + 14 Phe-tRNA(Phe) + 13 Pro-tRNA(Pro) + 16 Ser-tRNA(Ser) + 12 Thr-tRNA(Thr) + 14 Asp-tRNA(Asp) + 5 s_0428 + 15 s_0748 -> 994 H+ + 497 ADP + 994 phosphate + 497 GDP + 20 tRNA(Val), cytoplasmic + 28 tRNA(Ile), cytoplasmic + 26 tRNA(Leu), cytoplasmic + 5 tRNA(Trp), cytoplasmic + 7 tRNA(Met), cytoplasmic + 3 tRNA(Cys), cytoplasmic + 5 tRNA(His), cytoplasmic + 13 tRNA(Tyr), cytoplasmic + 14 tRNA(Ala), cytoplasmic + 9 tRNA(Asn), cytoplasmic + 10 tRNA(Gln), cytoplasmic + 12 tRNA(Gly), cytoplasmic + 7 tRNA(Lys), cytoplasmic + 14 tRNA(Phe), cytoplasmic + 13 tRNA(Pro), cytoplasmic + 16 tRNA(Ser), cytoplasmic + 12 tRNA(Thr), cytoplasmic + 14 tRNA(Asp), cytoplasmic + KLMA 90002 peptide + 5 s_1583 + 15 s_1591  (cytoplasm)

15724. r_KLMA_90003_peptide_translation
   771 ATP + 1542 H2O + 771 GTP + 35 Val-tRNA(Val) + 39 Ile-tRNA(Ile) + 44 Leu-tRNA(Leu) + 8 Trp-tRNA(Trp) + 13 Met-tRNA(Met) + 5 Cys-tRNA(Cys) + 13 His-tRNA(His) + 19 Tyr-tRNA(Tyr) + 21 Ala-tRNA(Ala) + 19 Asn-tRNA(Asn) + 7 Gln-tRNA(Gln) + 30 Gly-tRNA(Gly) + 7 Lys-tRNA(Lys) + 38 Phe-tRNA(Phe) + 19 Pro-tRNA(Pro) + 27 Ser-tRNA(Ser) + 16 Thr-tRNA(Thr) + 8 Asp-tRNA(Asp) + 11 s_0428 + 6 s_0748 -> 1542 H+ + 771 ADP + 1542 phosphate + 771 GDP + 35 tRNA(Val), cytoplasmic + 39 tRNA(Ile), cytoplasmic + 44 tRNA(Leu), cytoplasmic + 8 tRNA(Trp), cytoplasmic + 13 tRNA(Met), cytoplasmic + 5 tRNA(Cys), cytoplasmic + 13 tRNA(His), cytoplasmic + 19 tRNA(Tyr), cytoplasmic + 21 tRNA(Ala), cytoplasmic + 19 tRNA(Asn), cytoplasmic + 7 tRNA(Gln), cytoplasmic + 30 tRNA(Gly), cytoplasmic + 7 tRNA(Lys), cytoplasmic + 38 tRNA(Phe), cytoplasmic + 19 tRNA(Pro), cytoplasmic + 27 tRNA(Ser), cytoplasmic + 16 tRNA(Thr), cytoplasmic + 8 tRNA(Asp), cytoplasmic + KLMA 90003 peptide + 11 s_1583 + 6 s_1591  (cytoplasm)

15725. r_KLMA_90009_peptide_translation
   99 ATP + 198 H2O + 99 GTP + 5 Val-tRNA(Val) + 3 Ile-tRNA(Ile) + 12 Leu-tRNA(Leu) + 2 Met-tRNA(Met) + 4 Tyr-tRNA(Tyr) + 2 Ala-tRNA(Ala) + Asn-tRNA(Asn) + 4 Gln-tRNA(Gln) + Gly-tRNA(Gly) + Lys-tRNA(Lys) + 6 Phe-tRNA(Phe) + 3 Pro-tRNA(Pro) + 2 Ser-tRNA(Ser) + Thr-tRNA(Thr) + 2 s_0428 -> 198 H+ + 99 ADP + 198 phosphate + 99 GDP + 5 tRNA(Val), cytoplasmic + 3 tRNA(Ile), cytoplasmic + 12 tRNA(Leu), cytoplasmic + 2 tRNA(Met), cytoplasmic + 4 tRNA(Tyr), cytoplasmic + 2 tRNA(Ala), cytoplasmic + tRNA(Asn), cytoplasmic + 4 tRNA(Gln), cytoplasmic + tRNA(Gly), cytoplasmic + tRNA(Lys), cytoplasmic + 6 tRNA(Phe), cytoplasmic + 3 tRNA(Pro), cytoplasmic + 2 tRNA(Ser), cytoplasmic + tRNA(Thr), cytoplasmic + KLMA 90009 peptide + 2 s_1583  (cytoplasm)

15726. r_KLMA_90010_peptide_translation
   515 ATP + 1030 H2O + 515 GTP + 20 Val-tRNA(Val) + 30 Ile-tRNA(Ile) + 46 Leu-tRNA(Leu) + 5 Trp-tRNA(Trp) + 6 Met-tRNA(Met) + 4 His-tRNA(His) + 9 Tyr-tRNA(Tyr) + 11 Ala-tRNA(Ala) + 10 Asn-tRNA(Asn) + 4 Gln-tRNA(Gln) + 19 Gly-tRNA(Gly) + 6 Lys-tRNA(Lys) + 26 Phe-tRNA(Phe) + 9 Pro-tRNA(Pro) + 25 Ser-tRNA(Ser) + 16 Thr-tRNA(Thr) + 4 Asp-tRNA(Asp) + 3 s_0428 + 4 s_0748 -> 1030 H+ + 515 ADP + 1030 phosphate + 515 GDP + 20 tRNA(Val), cytoplasmic + 30 tRNA(Ile), cytoplasmic + 46 tRNA(Leu), cytoplasmic + 5 tRNA(Trp), cytoplasmic + 6 tRNA(Met), cytoplasmic + 4 tRNA(His), cytoplasmic + 9 tRNA(Tyr), cytoplasmic + 11 tRNA(Ala), cytoplasmic + 10 tRNA(Asn), cytoplasmic + 4 tRNA(Gln), cytoplasmic + 19 tRNA(Gly), cytoplasmic + 6 tRNA(Lys), cytoplasmic + 26 tRNA(Phe), cytoplasmic + 9 tRNA(Pro), cytoplasmic + 25 tRNA(Ser), cytoplasmic + 16 tRNA(Thr), cytoplasmic + 4 tRNA(Asp), cytoplasmic + KLMA 90010 peptide + 3 s_1583 + 4 s_1591  (cytoplasm)

15727. r_KLMA_90011_peptide_translation
   541 ATP + 1082 H2O + 541 GTP + 22 Val-tRNA(Val) + 25 Ile-tRNA(Ile) + 35 Leu-tRNA(Leu) + 9 Trp-tRNA(Trp) + 10 Met-tRNA(Met) + Cys-tRNA(Cys) + 15 His-tRNA(His) + 17 Tyr-tRNA(Tyr) + 20 Ala-tRNA(Ala) + 6 Asn-tRNA(Asn) + 5 Gln-tRNA(Gln) + 20 Gly-tRNA(Gly) + 3 Lys-tRNA(Lys) + 17 Phe-tRNA(Phe) + 9 Pro-tRNA(Pro) + 16 Ser-tRNA(Ser) + 23 Thr-tRNA(Thr) + 5 Asp-tRNA(Asp) + 6 s_0428 + 6 s_0748 -> 1082 H+ + 541 ADP + 1082 phosphate + 541 GDP + 22 tRNA(Val), cytoplasmic + 25 tRNA(Ile), cytoplasmic + 35 tRNA(Leu), cytoplasmic + 9 tRNA(Trp), cytoplasmic + 10 tRNA(Met), cytoplasmic + tRNA(Cys), cytoplasmic + 15 tRNA(His), cytoplasmic + 17 tRNA(Tyr), cytoplasmic + 20 tRNA(Ala), cytoplasmic + 6 tRNA(Asn), cytoplasmic + 5 tRNA(Gln), cytoplasmic + 20 tRNA(Gly), cytoplasmic + 3 tRNA(Lys), cytoplasmic + 17 tRNA(Phe), cytoplasmic + 9 tRNA(Pro), cytoplasmic + 16 tRNA(Ser), cytoplasmic + 23 tRNA(Thr), cytoplasmic + 5 tRNA(Asp), cytoplasmic + KLMA 90011 peptide + 6 s_1583 + 6 s_1591  (cytoplasm)